One subsystem of SRR9220153.asm1 (Gibbons-Lab/2021_microbiome_course_data), a genome-scale metabolic model of an organism or community that the file does not name: 282 reactions and 12 genes (part 2 of 2).
The model file names no subsystems; reactions are grouped by the subsystem or pathway that their identifiers have in BiGG, VMH, KEGG or MetaCyc, so a group may be only a fragment of its pathway.

140. Glycine betaine transport via diffusion (extracellular to periplasm)
   Glycine betaine [extracellular space] <=> Glycine betaine [periplasm]
   Genes: k141_111_25 or k141_20_21 or k141_266_1 or k141_272_20 or k141_59_67

141. Glycerol-2-phosphate transport via diffusion (extracellular to periplasm)
   Glycerol 2-phosphate [extracellular space] <=> Glycerol 2-phosphate [periplasm]
   Genes: k141_111_25 or k141_20_21 or k141_266_1 or k141_272_20 or k141_59_67

142. Glycerol-3-phosphate transport via diffusion (extracellular to periplasm)
   Glycerol 3-phosphate [extracellular space] <=> Glycerol 3-phosphate [periplasm]
   Genes: k141_111_25 or k141_20_21 or k141_266_1 or k141_272_20 or k141_59_67

143. D-glycerate transport via diffusion (extracellular to periplasm)
   (R)-Glycerate [extracellular space] <=> (R)-Glycerate [periplasm]
   Genes: k141_111_25 or k141_20_21 or k141_266_1 or k141_272_20 or k141_59_67

144. Glycolate transport via diffusion (extracellular to periplasm)
   Glycolate [extracellular space] <=> Glycolate [periplasm]
   Genes: k141_111_25 or k141_20_21 or k141_266_1 or k141_272_20 or k141_59_67

145. Glycerol transport via diffusion (extracellular to periplasm)
   Glycerol [extracellular space] <=> Glycerol [periplasm]
   Genes: k141_111_25 or k141_20_21 or k141_266_1 or k141_272_20 or k141_59_67

146. Glycine transport via diffusion (extracellular to periplasm)
   Glycine [extracellular space] <=> Glycine [periplasm]
   Genes: k141_111_25 or k141_20_21 or k141_266_1 or k141_272_20 or k141_59_67

147. GMP transport via diffusion (extracellular to periplasm)
   GMP [extracellular space] <=> GMP [periplasm]
   Genes: k141_111_25 or k141_20_21 or k141_266_1 or k141_272_20 or k141_59_67

148. Guanosine transport via diffusion (extracellular to periplasm)
   Guanosine [extracellular space] <=> Guanosine [periplasm]
   Genes: k141_111_25 or k141_20_21 or k141_266_1 or k141_272_20 or k141_59_67

149. Glutathione transport via diffusion (extracellular to periplasm)
   Reduced glutathione [extracellular space] <=> Reduced glutathione [periplasm]
   Genes: k141_111_25 or k141_20_21 or k141_266_1 or k141_272_20 or k141_59_67

150. GTP transport via diffusion (extracellular to periplasm)
   GTP [extracellular space] <=> GTP [periplasm]
   Genes: k141_111_25 or k141_20_21 or k141_266_1 or k141_272_20 or k141_59_67

151. Hydrogen peroxide transport via diffusion (external)
   Hydrogen peroxide [extracellular space] <=> Hydrogen peroxide [periplasm]
   Genes: k141_111_25 or k141_20_21 or k141_266_1 or k141_272_20 or k141_59_67 (can also be spontaneous)

152. H2O transport via diffusion (extracellular to periplasm)
   H2O [extracellular space] <=> H2O [periplasm]
   Genes: k141_111_25 or k141_20_21 or k141_231_168 or k141_266_1 or k141_272_20 or k141_274_65 or k141_59_67 (can also be spontaneous)

153. H2s transport via diffusion (extracellular to periplasm)
   Hydrogen sulfide [extracellular space] <=> Hydrogen sulfide [periplasm]
   Genes: k141_111_25 or k141_20_21 or k141_266_1 or k141_272_20 or k141_59_67

154. Hydrogen transport via diffusion (extracellular to periplasm)
   Hydrogen [extracellular space] <=> Hydrogen [periplasm]
   Genes: k141_111_25 or k141_20_21 or k141_266_1 or k141_272_20 or k141_59_67 or (k141_111_96 and k141_231_153)

155. 3-hydroxycinnamic acid transport via diffusion (extracellular to periplasm)
   3-hydroxycinnamic acid [extracellular space] <=> 3-hydroxycinnamic acid [periplasm]
   Genes: k141_111_25 or k141_20_21 or k141_266_1 or k141_272_20 or k141_59_67

156. Mercury (Hg+2) transport via diffusion (extracellular to periplasm)
   Mercury charged 2 [extracellular space] <=> Mercury charged 2 [periplasm]
   Genes: k141_111_25 or k141_20_21 or k141_266_1 or k141_272_20 or k141_59_67

157. L-histidine transport via diffusion (extracellular to periplasm)
   L-Histidine [extracellular space] <=> L-Histidine [periplasm]
   Genes: k141_111_25 or k141_20_21 or k141_266_1 or k141_272_20 or k141_59_67

158. L-homoserine transport via diffusion (extracellular to periplasm)
   L-Homoserine [extracellular space] <=> L-Homoserine [periplasm]
   Genes: k141_111_25 or k141_20_21 or k141_266_1 or k141_272_20 or k141_59_67

159. 3-(3-hydroxyphenyl)propionate transport via diffusion (extracellular to periplasm)
   3-(3-hydroxy-phenyl)propionate [extracellular space] <=> 3-(3-hydroxy-phenyl)propionate [periplasm]
   Genes: k141_111_25 or k141_20_21 or k141_266_1 or k141_272_20 or k141_59_67

160. Hexanoate transport via diffusion (extracellular to periplasm)
   Hexanoate (n-C6:0) [extracellular space] <=> Hexanoate (n-C6:0) [periplasm]
   Genes: k141_111_25 or k141_20_21 or k141_266_1 or k141_272_20 or k141_59_67

161. Hypoxanthine transport via diffusion (extracellular to periplasm)
   Hypoxanthine [extracellular space] <=> Hypoxanthine [periplasm]
   Genes: k141_111_25 or k141_20_21 or k141_266_1 or k141_272_20 or k141_59_67

162. Proton transport via diffusion (extracellular to periplasm)
   H+ [extracellular space] <=> H+ [periplasm]
   Genes: k141_111_25 or k141_20_21 or k141_266_1 or k141_272_20 or k141_59_67

163. Citrate transport via diffusion extracellular to periplasm
   Isocitrate [extracellular space] <=> Isocitrate [periplasm]
   Genes: k141_111_25 or k141_20_21 or k141_266_1 or k141_272_20

164. L-idonate transport via diffusion (extracellular to periplasm)
   L-Idonate [extracellular space] <=> L-Idonate [periplasm]
   Genes: k141_111_25 or k141_20_21 or k141_266_1 or k141_272_20 or k141_59_67

165. L-isoleucine transport via diffusion (extracellular to periplasm)
   L-Isoleucine [extracellular space] <=> L-Isoleucine [periplasm]
   Genes: k141_111_25 or k141_20_21 or k141_266_1 or k141_272_20 or k141_59_67

166. IMP transport via diffusion (extracellular to periplasm)
   IMP [extracellular space] <=> IMP [periplasm]
   Genes: k141_111_25 or k141_20_21 or k141_266_1 or k141_272_20 or k141_59_67

167. Indole transport via diffusion (extracellular to periplasm)
   Indole [extracellular space] <=> Indole [periplasm]
   Genes: k141_111_25 or k141_20_21 or k141_266_1 or k141_272_20 or k141_59_67

168. Inositol transport via diffusion (extracellular to periplasm)
   Myo-Inositol [extracellular space] <=> Myo-Inositol [periplasm]
   Genes: k141_111_25 or k141_20_21 or k141_266_1 or k141_272_20 or k141_59_67

169. Isethionate transport via diffusion (extracellular to periplasm)
   Isethionic acid [extracellular space] <=> Isethionic acid [periplasm]
   Genes: k141_111_25 or k141_20_21 or k141_266_1 or k141_272_20 or k141_59_67

170. Potassium transport via diffusion (extracellular to periplasm)
   Potassium [extracellular space] <=> Potassium [periplasm]
   Genes: k141_111_25 or k141_20_21 or k141_266_1 or k141_272_20 or k141_59_67

171. L-alanyl-D-glutamate transport via diffusion (extracellular to periplasm)
   L-alanine-D-glutamate [extracellular space] <=> L-alanine-D-glutamate [periplasm]
   Genes: k141_111_25 or k141_20_21 or k141_266_1 or k141_272_20

172. L-alanyl-L-glutamate transport via diffusion (extracellular to periplasm)
   L-alanine-L-glutamate [extracellular space] <=> L-alanine-L-glutamate [periplasm]
   Genes: k141_111_25 or k141_20_21 or k141_266_1 or k141_272_20

173. Lactose transport via diffusion (extracellular to periplasm)
   Lactose [extracellular space] <=> Lactose [periplasm]
   Genes: k141_111_25 or k141_20_21 or k141_266_1 or k141_272_20 or k141_59_67

174. L-leucine transport via diffusion (extracellular to periplasm)
   L-Leucine [extracellular space] <=> L-Leucine [periplasm]
   Genes: k141_111_25 or k141_20_21 or k141_266_1 or k141_272_20 or k141_59_67

175. Lipoate transport via diffusion (extracellular to periplasm)
   Lipoate [extracellular space] <=> Lipoate [periplasm]
   Genes: k141_111_25 or k141_20_21 or k141_266_1 or k141_272_20

176. L-lysine transport via diffusion (extracellular to periplasm)
   L-Lysine [extracellular space] <=> L-Lysine [periplasm]
   Genes: k141_111_25 or k141_20_21 or k141_266_1 or k141_272_20 or k141_59_67

177. L-Lyxose transport via diffusion (extracellular to periplasm)
   L-Lyxose [extracellular space] <=> L-Lyxose [periplasm]
   Genes: k141_111_25 or k141_20_21 or k141_266_1 or k141_272_20 or k141_59_67

178. L-lactate transport via diffusion (extracellular to periplasm)
   L-Lactate [extracellular space] <=> L-Lactate [periplasm]
   Genes: k141_111_25 or k141_20_21 or k141_266_1 or k141_272_20 or k141_59_67

179. D-Malate transport via diffusion (extracellular to periplasm)
   D-Malate [extracellular space] <=> D-Malate [periplasm]
   Genes: k141_111_25 or k141_20_21 or k141_266_1 or k141_272_20 or k141_59_67

180. Malate transport via diffusion (extracellular to periplasm)
   L-Malate [extracellular space] <=> L-Malate [periplasm]
   Genes: k141_111_25 or k141_20_21 or k141_266_1 or k141_272_20 or k141_59_67

181. Mannose 6-phosphate transport via diffusion (extracellular to periplasm)
   D-Mannose 6-phosphate [extracellular space] <=> D-Mannose 6-phosphate [periplasm]
   Genes: k141_111_25 or k141_20_21 or k141_266_1 or k141_272_20 or k141_59_67

182. 2-O-alpha-mannosyl-D-glycerate transport via diffusion (extracellular to periplasm)
   2(alpha-D-Mannosyl)-D-glycerate [extracellular space] <=> 2(alpha-D-Mannosyl)-D-glycerate [periplasm]
   Genes: k141_111_25 or k141_20_21 or k141_266_1 or k141_272_20 or k141_59_67

183. D-mannose transport via diffusion (extracellular to periplasm)
   D-Mannose [extracellular space] <=> D-Mannose [periplasm]
   Genes: k141_111_25 or k141_20_21 or k141_266_1 or k141_272_20 or k141_59_67

184. Melibiose transport via diffusion (extracellular to periplasm)
   Melibiose [extracellular space] <=> Melibiose [periplasm]
   Genes: k141_111_25 or k141_20_21 or k141_266_1 or k141_272_20 or k141_59_67

185. Methanol transport via diffusion (extracellular to periplasm)
   Methanol [extracellular space] <=> Methanol [periplasm]
   Genes: k141_111_25 or k141_20_21 or k141_266_1 or k141_272_20 (can also be spontaneous)

186. D-methionine transport via diffusion (extracellular to periplasm)
   D-Methionine [extracellular space] <=> D-Methionine [periplasm]
   Genes: k141_111_25 or k141_20_21 or k141_266_1 or k141_272_20 or k141_59_67

187. L-methionine S-oxide diffusion (extracellular)
   L-Methionine Sulfoxide [extracellular space] <=> L-Methionine Sulfoxide [periplasm]
   Genes: k141_111_25 or k141_20_21 or k141_266_1 or k141_272_20 or k141_59_67

188. L-methionine R-oxide diffusion (extracellular)
   L-methionine-R-sulfoxide [extracellular space] <=> L-methionine-R-sulfoxide [periplasm]
   Genes: k141_111_25 or k141_20_21 or k141_266_1 or k141_272_20 or k141_59_67

189. L-methionine transport via diffusion (extracellular to periplasm)
   L-Methionine [extracellular space] <=> L-Methionine [periplasm]
   Genes: k141_111_25 or k141_20_21 or k141_266_1 or k141_272_20 or k141_59_67

190. Magnesium (Mg+2) transport via diffusion (extracellular to periplasm)
   Magnesium [extracellular space] <=> Magnesium [periplasm]
   Genes: k141_111_25 or k141_20_21 or k141_266_1 or k141_272_20 or k141_59_67

191. S-methyl-L-methionine transport via diffusion (extracellular to periplasm)
   S-Methyl-L-methionine [extracellular space] <=> S-Methyl-L-methionine [periplasm]
   Genes: k141_111_25 or k141_20_21 or k141_266_1 or k141_272_20 or k141_59_67

192. Mannitol transport via diffusion (extracellular to periplasm)
   D-Mannitol [extracellular space] <=> D-Mannitol [periplasm]
   Genes: k141_111_25 or k141_20_21 or k141_266_1 or k141_272_20 or k141_59_67

193. Manganese (Mn+2) transport via diffusion (extracellular to periplasm)
   Manganese [extracellular space] <=> Manganese [periplasm]
   Genes: k141_111_25 or k141_20_21 or k141_266_1 or k141_272_20 or k141_59_67

194. Molybdate transport via diffusion (extracellular to periplasm)
   Molybdate [extracellular space] <=> Molybdate [periplasm]
   Genes: k141_111_25 or k141_20_21 or k141_266_1 or k141_272_20 or k141_59_67

195. Methanesulfonate transport via diffusion (extracellular to periplasm)
   Methanesulfonate [extracellular space] <=> Methanesulfonate [periplasm]
   Genes: k141_111_25 or k141_20_21 or k141_266_1 or k141_272_20 or k141_59_67

196. Nitrious oxide transport via diffusion (extracellular to periplasm)
   Nitrous oxide [extracellular space] <=> Nitrous oxide [periplasm]
   Genes: k141_111_25 or k141_20_21 or k141_266_1 or k141_272_20 or k141_59_67

197. Nicotinic acid transport via diffusion (extracellular to periplasm)
   Nicotinate [extracellular space] <=> Nicotinate [periplasm]
   Genes: k141_111_25 or k141_20_21 or k141_266_1 or k141_272_20 or k141_59_67

198. Sodium transport via diffusion (extracellular to periplasm)
   Sodium [extracellular space] <=> Sodium [periplasm]
   Genes: k141_111_25 or k141_20_21 or k141_266_1 or k141_272_20 or k141_59_67

199. Ammonia transport via diffusion (extracellular to periplasm)
   Ammonium [extracellular space] <=> Ammonium [periplasm]
   Genes: k141_111_25 or k141_20_21 or k141_266_1 or k141_272_20 or k141_59_67 (can also be spontaneous)

200. Nickel transport via diffusion (extracellular to periplasm)
   Nickel [extracellular space] <=> Nickel [periplasm]
   Genes: k141_111_25 or k141_20_21 or k141_266_1 or k141_272_20 or k141_59_67

201. NMN transport via diffusion (extracellular to periplasm)
   NMN [extracellular space] <=> NMN [periplasm]
   Genes: k141_111_25 or k141_20_21 or k141_266_1 or k141_272_20 or k141_59_67

202. Nitrite transport via diffusion (extracellular to periplasm)
   Nitrite [extracellular space] <=> Nitrite [periplasm]
   Genes: k141_111_25 or k141_20_21 or k141_266_1 or k141_272_20 or k141_59_67

203. Nitrate transport via diffusion (extracellular to periplasm)
   Nitrate [extracellular space] <=> Nitrate [periplasm]
   Genes: k141_111_25 or k141_20_21 or k141_266_1 or k141_272_20 or k141_59_67

204. Nitric oxide transport via diffusion (extracellular to periplasm)
   Nitric oxide [extracellular space] <=> Nitric oxide [periplasm]
   Genes: k141_111_25 or k141_20_21 or k141_266_1 or k141_272_20 or k141_59_67

205. Superoxide anion transport via diffusion (extracellular to periplasm)
   Superoxide anion [extracellular space] <=> Superoxide anion [periplasm]
   Genes: k141_111_25 or k141_20_21 or k141_266_1 or k141_272_20 or k141_59_67

206. Oxygen transport via diffusion (extracellular to periplasm)
   O2 [extracellular space] <=> O2 [periplasm]
   Genes: k141_111_25 or k141_20_21 or k141_266_1 or k141_272_20 or k141_59_67 (can also be spontaneous)

207. Oxaloacetate transport via diffusion extracellular to periplasm, EC 5.3.2.2
   Oxaloacetate [extracellular space] <=> Oxaloacetate [periplasm]
   Genes: k141_111_25 or k141_20_21 or k141_266_1 or k141_272_20

208. Octanoate transport via diffusion (extracellular to periplasm)
   Octanoate (n-C8:0) [extracellular space] <=> Octanoate (n-C8:0) [periplasm]
   Genes: k141_111_25 or k141_20_21 or k141_266_1 or k141_272_20 or k141_59_67

209. Ornithine transport via diffusion (extracellular to periplasm)
   Ornithine [extracellular space] <=> Ornithine [periplasm]
   Genes: k141_111_25 or k141_20_21 or k141_266_1 or k141_272_20 or k141_59_67

210. Orotate transport via diffusion (extracellular to periplasm)
   Orotate [extracellular space] <=> Orotate [periplasm]
   Genes: k141_111_25 or k141_20_21 or k141_266_1 or k141_272_20 or k141_59_67

211. Phenethylacetaldehyde transport via diffusion (extracellular to periplasm)
   Phenylacetaldehyde [extracellular space] <=> Phenylacetaldehyde [periplasm]
   Genes: k141_111_25 or k141_20_21 or k141_266_1 or k141_272_20 or k141_59_67

212. Phenethylamine transport via diffusion (extracellular to periplasm)
   Phenethylamine [extracellular space] <=> Phenethylamine [periplasm]
   Genes: k141_111_25 or k141_20_21 or k141_266_1 or k141_272_20 or k141_59_67

213. Phosphoenolpyruvate transport via diffusion extracellular to periplasm
   Phosphoenolpyruvate [extracellular space] <=> Phosphoenolpyruvate [periplasm]
   Genes: k141_111_25 or k141_20_21 or k141_266_1 or k141_272_20

214. L-phenylalanine transport via diffusion (extracellular to periplasm)
   L-Phenylalanine [extracellular space] <=> L-Phenylalanine [periplasm]
   Genes: k141_111_25 or k141_20_21 or k141_266_1 or k141_272_20 or k141_59_67

215. Phosphate transport via diffusion (extracellular to periplasm)
   Phosphate [extracellular space] <=> Phosphate [periplasm]
   Genes: k141_111_25 or k141_20_21 or k141_266_1 or k141_272_20 or k141_59_67

216. Pantothenate transport via diffusion (extracellular to periplasm)
   (R)-Pantothenate [extracellular space] <=> (R)-Pantothenate [periplasm]
   Genes: k141_111_25 or k141_20_21 or k141_266_1 or k141_272_20 or k141_59_67

217. Propanal transport via diffusion (extracellular to periplasm)
   Propanal [extracellular space] <=> Propanal [periplasm]
   Genes: k141_111_25 or k141_20_21 or k141_266_1 or k141_272_20 or k141_59_67

218. Propionate transport via diffusion
   Propionate (n-C3:0) [extracellular space] <=> Propionate (n-C3:0) [periplasm]
   Genes: k141_111_25 or k141_20_21 or k141_266_1 or k141_272_20 or k141_59_67

219. 3-phenylpropionate transport via diffusion (extracellular to periplasm)
   Phenylpropanoate [extracellular space] <=> Phenylpropanoate [periplasm]
   Genes: k141_111_25 or k141_20_21 or k141_266_1 or k141_272_20 or k141_59_67

220. Phosphonate transport via diffusion (extracellular to periplasm)
   Phosphonate [extracellular space] <=> Phosphonate [periplasm]
   Genes: k141_111_25 or k141_20_21 or k141_266_1 or k141_272_20 or k141_59_67

221. L-Prolinylglycine transport via diffusion (extracellular to periplasm)
   L-Prolinylglycine [extracellular space] <=> L-Prolinylglycine [periplasm]
   Genes: k141_111_25 or k141_20_21 or k141_266_1 or k141_272_20 or k141_59_67

222. L-proline transport via diffusion (extracellular to periplasm)
   L-Proline [extracellular space] <=> L-Proline [periplasm]
   Genes: k141_111_25 or k141_20_21 or k141_266_1 or k141_272_20 or k141_59_67

223. Phospho-L-serine transport via diffusion (extracellular to periplasm)
   O-Phospho-L-serine [extracellular space] <=> O-Phospho-L-serine [periplasm]
   Genes: k141_111_25 or k141_20_21 or k141_266_1 or k141_272_20 or k141_59_67

224. Pseudouridine transport via diffusion (extracellular to periplasm)
   Pseudouridine [extracellular space] <=> Pseudouridine [periplasm]
   Genes: k141_111_25 or k141_20_21 or k141_266_1 or k141_272_20

225. Putrescine transport via diffusion (extracellular to periplasm)
   Putrescine [extracellular space] <=> Putrescine [periplasm]
   Genes: k141_111_25 or k141_20_21 or k141_266_1 or k141_272_20 or k141_59_67

226. Pyridoxamine transport via diffusion (extracellular)
   Pyridoxamine [extracellular space] <=> Pyridoxamine [periplasm]
   Genes: k141_111_25 or k141_20_21 or k141_266_1 or k141_272_20

227. Pyridoxine transport via diffusion (extracellular)
   Pyridoxine [extracellular space] <=> Pyridoxine [periplasm]
   Genes: k141_111_25 or k141_20_21 or k141_266_1 or k141_272_20

228. Pyridoxal transport via diffusion (extracellular)
   Pyridoxal [extracellular space] <=> Pyridoxal [periplasm]
   Genes: k141_111_25 or k141_20_21 or k141_266_1 or k141_272_20

229. Pyruvate transport via diffusion (extracellular to periplasm)
   Pyruvate [extracellular space] <=> Pyruvate [periplasm]
   Genes: k141_111_25 or k141_20_21 or k141_266_1 or k141_272_20 or k141_59_67

230. Quinate transport via diffusion (extracellular to periplasm)
   Quinate [extracellular space] <=> Quinate [periplasm]
   Genes: k141_111_25 or k141_20_21 or k141_266_1 or k141_272_20

231. Ribose 5-phosphate transport via diffusion (extracellular to periplasm)
   Alpha-D-Ribose 5-phosphate [extracellular space] <=> Alpha-D-Ribose 5-phosphate [periplasm]
   Genes: k141_111_25 or k141_20_21 or k141_266_1 or k141_272_20 or k141_59_67

232. Raffinose transport transport via diffusion extracellular to periplasm
   Raffinose [extracellular space] <=> Raffinose [periplasm]
   Genes: k141_111_25 or k141_20_21 or k141_266_1 or k141_272_20

233. Ribose transport via diffusion (extracellular to periplasm)
   D-Ribose [extracellular space] <=> D-Ribose [periplasm]
   Genes: k141_111_25 or k141_20_21 or k141_266_1 or k141_272_20 or k141_59_67

234. L-rhamnose transport via diffusion (extracellular to periplasm)
   L-Rhamnose [extracellular space] <=> L-Rhamnose [periplasm]
   Genes: k141_111_25 or k141_20_21 or k141_266_1 or k141_272_20 or k141_59_67

235. D-sorbitol transport via diffusion (extracellular to periplasm)
   D-Sorbitol [extracellular space] <=> D-Sorbitol [periplasm]
   Genes: k141_111_25 or k141_20_21 or k141_266_1 or k141_272_20 or k141_59_67

236. Selenate transport via diffusion (extracellular to periplasm)
   Selenate [extracellular space] <=> Selenate [periplasm]
   Genes: k141_111_25 or k141_20_21 or k141_266_1 or k141_272_20

237. L-serine transport via diffusion (extracellular to periplasm)
   L-Serine [extracellular space] <=> L-Serine [periplasm]
   Genes: k141_111_25 or k141_20_21 or k141_266_1 or k141_272_20 or k141_59_67

238. Shikimate transport via diffusion (extracellular to periplasm)
   Shikimate [extracellular space] <=> Shikimate [periplasm]
   Genes: k141_111_25 or k141_20_21 or k141_266_1 or k141_272_20 or k141_59_67

239. Selenite transport via diffusion (extracellular to periplasm)
   Selenite [extracellular space] <=> Selenite [periplasm]
   Genes: k141_111_25 or k141_20_21 or k141_266_1 or k141_272_20

240. Sulfite transport via diffusion (extracellular to periplasm)
   Sulfite [extracellular space] <=> Sulfite [periplasm]
   Genes: k141_111_25 or k141_20_21 or k141_266_1 or k141_272_20 or k141_59_67

241. Sulfate transport via diffusion (extracellular to periplasm)
   Sulfate [extracellular space] <=> Sulfate [periplasm]
   Genes: k141_111_25 or k141_20_21 or k141_266_1 or k141_272_20 or k141_59_67

242. Spermidine transport via diffusion (extracellular to periplasm)
   Spermidine [extracellular space] <=> Spermidine [periplasm]
   Genes: k141_111_25 or k141_20_21 or k141_266_1 or k141_272_20 or k141_59_67

243. Succinate transport via diffusion (extracellular to periplasm)
   Succinate [extracellular space] <=> Succinate [periplasm]
   Genes: k141_111_25 or k141_20_21 or k141_266_1 or k141_272_20 or k141_59_67

244. Sucrose transport transport via diffusion (extracellular to periplasm)
   Sucrose [extracellular space] <=> Sucrose [periplasm]
   Genes: k141_111_25 or k141_20_21 or k141_266_1 or k141_272_20

245. Sucrose transport via permease
   Sucrose [periplasm] => Sucrose [cytosol]
   Genes: k141_241_2

246. Sulfoaceate transport via diffusion (extracellular to periplasm)
   Sulfoacetate [extracellular space] <=> Sulfoacetate [periplasm]
   Genes: k141_111_25 or k141_20_21 or k141_266_1 or k141_272_20 or k141_59_67

247. D Tagatose transport via diffusion extracellular to periplasm
   D-Tagatose [extracellular space] <=> D-Tagatose [periplasm]
   Genes: k141_111_25 or k141_20_21 or k141_266_1 or k141_272_20

248. D-tartrate transport via diffusion (extracellular to periplasm)
   D-tartrate [extracellular space] <=> D-tartrate [periplasm]
   Genes: k141_111_25 or k141_20_21 or k141_266_1 or k141_272_20

249. Tartrate transport via diffusion (extracellular to periplasm)
   L-tartrate [extracellular space] <=> L-tartrate [periplasm]
   Genes: k141_111_25 or k141_20_21 or k141_266_1 or k141_272_20 or k141_59_67

250. Taurine transport via diffusion (extracellular to periplasm)
   Taurine [extracellular space] <=> Taurine [periplasm]
   Genes: k141_111_25 or k141_20_21 or k141_266_1 or k141_272_20 or k141_59_67

251. Thiocyanate transport via diffusion (extracellular to periplasm)
   Thiocyanate [extracellular space] <=> Thiocyanate [periplasm]
   Genes: k141_111_25 or k141_20_21 or k141_266_1 or k141_272_20 or k141_59_67

252. Tetrathionate transport via diffusion extracellular to periplasm
   Tetrathionate [extracellular space] <=> Tetrathionate [periplasm]
   Genes: k141_111_25 or k141_20_21 or k141_266_1 or k141_272_20

253. Thymidine transport via diffusion (extracellular to periplasm)
   Thymidine [extracellular space] <=> Thymidine [periplasm]
   Genes: k141_111_25 or k141_20_21 or k141_266_1 or k141_272_20 or k141_59_67

254. Thiamine transport via diffusion (extracellular to periplasm)
   Thiamin [extracellular space] <=> Thiamin [periplasm]
   Genes: k141_111_25 or k141_20_21 or k141_266_1 or k141_272_20 or k141_59_67

255. Phospho-L-threonine transport via diffusion (extracellular to periplasm)
   L-Threonine O-3-phosphate [extracellular space] <=> L-Threonine O-3-phosphate [periplasm]
   Genes: k141_111_25 or k141_20_21 or k141_266_1 or k141_272_20 or k141_59_67

256. L-threonine transport via diffusion (extracellular to periplasm)
   L-Threonine [extracellular space] <=> L-Threonine [periplasm]
   Genes: k141_111_25 or k141_20_21 or k141_266_1 or k141_272_20 or k141_59_67

257. Thymine transport via diffusion (extracellular to periplasm)
   Thymine [extracellular space] <=> Thymine [periplasm]
   Genes: k141_111_25 or k141_20_21 or k141_266_1 or k141_272_20 or k141_59_67

258. Trimethylamine N-oxide transport via diffusion (extracellular to periplasm)
   Trimethylamine N-oxide [extracellular space] <=> Trimethylamine N-oxide [periplasm]
   Genes: k141_111_25 or k141_20_21 or k141_266_1 or k141_272_20 or k141_59_67

259. Trimethylamine transport via diffusion (extracellular to periplasm)
   Trimethylamine [extracellular space] <=> Trimethylamine [periplasm]
   Genes: k141_111_25 or k141_20_21 or k141_266_1 or k141_272_20 or k141_59_67

260. Trehalose transport via diffusion (extracellular to periplasm)
   Trehalose [extracellular space] <=> Trehalose [periplasm]
   Genes: k141_111_25 or k141_20_21 or k141_266_1 or k141_272_20 or k141_59_67

261. L-tryptophan transport via diffusion (extracellular to periplasm)
   L-Tryptophan [extracellular space] <=> L-Tryptophan [periplasm]
   Genes: k141_111_25 or k141_20_21 or k141_266_1 or k141_272_20 or k141_59_67

262. Thiosulfate transport via diffusion (extracellular to periplasm)
   Thiosulfate [extracellular space] <=> Thiosulfate [periplasm]
   Genes: k141_111_25 or k141_20_21 or k141_266_1 or k141_272_20 or k141_59_67

263. Tetracycline transport via diffusion (extracellular to periplasm)
   Tetracycline [extracellular space] <=> Tetracycline [periplasm]
   Genes: k141_111_25 or k141_20_21 or k141_266_1 or k141_272_20

264. Tyramine transport via diffusion (extracellular to periplasm)
   Tyramine [extracellular space] <=> Tyramine [periplasm]
   Genes: k141_111_25 or k141_20_21 or k141_266_1 or k141_272_20 or k141_59_67

265. Phopho-L-tyrosine transport via diffusion (extracellular to periplasm)
   Phosphotyrosine [extracellular space] <=> Phosphotyrosine [periplasm]
   Genes: k141_111_25 or k141_20_21 or k141_266_1 or k141_272_20 or k141_59_67

266. L-tyrosine transport via diffusion (extracellular to periplasm)
   L-Tyrosine [extracellular space] <=> L-Tyrosine [periplasm]
   Genes: k141_111_25 or k141_20_21 or k141_266_1 or k141_272_20 or k141_59_67

267. UDP-N-acetyl-D-glucosamine transport via diffusion (extracellular to periplasm)
   UDP-N-acetyl-D-glucosamine [extracellular space] <=> UDP-N-acetyl-D-glucosamine [periplasm]
   Genes: k141_111_25 or k141_20_21 or k141_266_1 or k141_272_20 or k141_59_67

268. UDP-N-acetyl-D-galactosamine transport via diffusion (extracellular to periplasm)
   UDP-N-acetyl-D-galactosamine [extracellular space] <=> UDP-N-acetyl-D-galactosamine [periplasm]
   Genes: k141_111_25 or k141_20_21 or k141_266_1 or k141_272_20 or k141_59_67

269. UDPgalactose transport via diffusion (extracellular to periplasm)
   UDPgalactose [extracellular space] <=> UDPgalactose [periplasm]
   Genes: k141_111_25 or k141_20_21 or k141_266_1 or k141_272_20 or k141_59_67

270. UDP-D-glucuronate transport via diffusion (extracellular to periplasm)
   UDP-D-glucuronate [extracellular space] <=> UDP-D-glucuronate [periplasm]
   Genes: k141_111_25 or k141_20_21 or k141_266_1 or k141_272_20 or k141_59_67

271. UDPglucose transport via diffusion (extracellular to periplasm)
   UDPglucose [extracellular space] <=> UDPglucose [periplasm]
   Genes: k141_111_25 or k141_20_21 or k141_266_1 or k141_272_20 or k141_59_67

272. UMP transport via diffusion (extracellular to periplasm)
   UMP [extracellular space] <=> UMP [periplasm]
   Genes: k141_111_25 or k141_20_21 or k141_266_1 or k141_272_20 or k141_59_67

273. Uric acid transport
   Urate [extracellular space] <=> Urate [periplasm]
   Genes: k141_111_25 or k141_20_21 or k141_266_1 or k141_272_20

274. Uracil transport via diffusion (extracellular to periplasm)
   Uracil [extracellular space] <=> Uracil [periplasm]
   Genes: k141_111_25 or k141_20_21 or k141_266_1 or k141_272_20 or k141_59_67

275. Urea transport via diffusion (extracellular to periplasm)
   Urea [extracellular space] <=> Urea [periplasm]
   Genes: k141_111_25 or k141_20_21 or k141_266_1 or k141_272_20 or k141_59_67

276. L-valine transport via diffusion (extracellular to periplasm)
   L-Valine [extracellular space] <=> L-Valine [periplasm]
   Genes: k141_111_25 or k141_20_21 or k141_266_1 or k141_272_20 or k141_59_67

277. Xanthine transport via diffusion (extracellular to periplasm)
   Xanthine [extracellular space] <=> Xanthine [periplasm]
   Genes: k141_111_25 or k141_20_21 or k141_266_1 or k141_272_20 or k141_59_67

278. XMP transport via diffusion (extracellular to periplasm)
   Xanthosine 5'-phosphate [extracellular space] <=> Xanthosine 5'-phosphate [periplasm]
   Genes: k141_111_25 or k141_20_21 or k141_266_1 or k141_272_20 or k141_59_67

279. Xanthosine transport via diffusion (extracellular to periplasm)
   Xanthosine [extracellular space] <=> Xanthosine [periplasm]
   Genes: k141_111_25 or k141_20_21 or k141_266_1 or k141_272_20 or k141_59_67

280. L-xylulose transport via diffusion (extracellular to periplasm)
   L-Xylulose [extracellular space] <=> L-Xylulose [periplasm]
   Genes: k141_111_25 or k141_20_21 or k141_266_1 or k141_272_20 or k141_59_67

281. D-xylose transport via diffusion (extracellular to periplasm)
   D-Xylose [extracellular space] <=> D-Xylose [periplasm]
   Genes: k141_111_25 or k141_20_21 or k141_266_1 or k141_272_20 or k141_59_67

282. Zinc (Zn+2) transport via diffusion (extracellular to periplasm)
   Zinc [extracellular space] <=> Zinc [periplasm]
   Genes: k141_111_25 or k141_20_21 or k141_266_1 or k141_272_20 or k141_59_67

Subsystem: Transport, Outer Membrane Porin